One subsystem of Path2Models BMID000000140360, a genome-scale metabolic model of Rickettsia canadensis str. CA410: 10 reactions and 9 genes.
The model assigns no subsystems; reactions are grouped by the KEGG pathway of their KEGG reaction, so a group may be only a fragment of its pathway. Arrows are two-way because the pipeline did not curate directions.

1. R05146, EC 2.3.1.-
   (KDO)2-(lauroyl)-lipid IVA + holo-[acyl-carrier protein] ⇌ a dodecanoyl-[acp] + (KDO)2-lipid IVA  (intracellular)
   Genes: RCA_04330

2. CMP-3-deoxy-D-manno-oct-2-ulosonate:(KDO)-lipid IVA 3-deoxy-D-manno-oct-2-ulosonate transferase, EC 2.4.99.13
   H(+) + CMP + (KDO)2-lipid IVA ⇌ (KDO)-lipid IVA + CMP-3-deoxy-D-manno-octulosonate  (intracellular)
   Genes: RCA_00410

3. CTP:3-deoxy-D-manno-octulosonate cytidylyltransferase, EC 2.7.7.38
   H(+) + diphosphate(3-) + CMP-3-deoxy-D-manno-octulosonate ⇌ CTP(3-) + 3-deoxy-D-manno-octulosonate  (intracellular)
   Genes: RCA_03195

4. CMP-3-deoxy-D-manno-oct-2-ulosonate:lipid IVA 3-deoxy-D-manno-oct-2-ulosonate transferase, EC 2.4.99.12
   H(+) + (KDO)-lipid IVA + CMP ⇌ lipid IVA(4-) + CMP-3-deoxy-D-manno-octulosonate  (intracellular)
   Genes: RCA_00410

5. ATP:2,3,2',3'-tetrakis(3-hydroxytetradecanoyl)-D-glucosaminyl-beta-D-1,6-glucosaminyl-alpha-phosphate 4-O'-phosphotransferase, EC 2.7.1.130
   H(+) + lipid IVA(4-) + ADP ⇌ lipid A disaccharide + ATP  (intracellular)
   Genes: RCA_04335

6. UDP-2,3-bis(3-hydroxytetradecanoyl)glucosamine:2,3-bis-(3-hydroxytetradecanoyl)-alpha-D-glucosaminyl-1-phosphate 2,3-bis(3-hydroxytetradecanoyl)-glucosaminyltransferase, EC 2.4.1.182
   H(+) + lipid A disaccharide + UDP ⇌ UDP-2,3-bis(3-hydroxytetradecanoyl)-D-glucosamine(2-) + lipid X(2-)  (intracellular)
   Genes: RCA_03565

7. (3R)-3-hydroxymyristoyl-[acyl-carrier protein]:UDP-3-O-[(3R)-3-hydroxymyristoyl]-alpha-D-glucosamine N-acetyltransferase, EC 2.3.1.191
   UDP-2,3-bis(3-hydroxytetradecanoyl)-D-glucosamine(2-) + holo-[acyl-carrier protein] ⇌ (3R)-3-Hydroxytetradecanoyl-[acyl-carrier protein] + UDP-3-O-[(3R)-3-hydroxytetradecanoyl]-D-glucosamine(1-)  (intracellular)
   Genes: RCA_00040

8. (R)-3-Hydroxytetradecanoly-[acyl-carrier-protein]:UDP-N-acetyl-glucosamine 3-O-(3-hydroxytetradecanoyl)transferase, EC 2.3.1.129
   UDP-3-O-[(3R)-3-hydroxytetradecanoyl]-N-acetyl-alpha-D-glucosamine + holo-[acyl-carrier protein] ⇌ (3R)-3-Hydroxytetradecanoyl-[acyl-carrier protein] + UDP-N-acetyl-alpha-D-glucosamine(2-)  (intracellular)
   Genes: RCA_00030

9. UDP-3-O-[(3R)-3-hydroxymyristoyl]-N-acetylglucosamine amidohydrolase, EC 3.5.1.108
   H2O + UDP-3-O-[(3R)-3-hydroxytetradecanoyl]-N-acetyl-alpha-D-glucosamine ⇌ UDP-3-O-[(3R)-3-hydroxytetradecanoyl]-D-glucosamine(1-) + acetate  (intracellular)
   Genes: RCA_01385

10. phosphoenolpyruvate:D-arabinose-5-phosphate C-(1-carboxyvinyl)transferase (phosphate-hydrolysing, 2-carboxy-2-oxoethyl-forming), EC 2.5.1.55, 4.1.2.16
   D-arabinose 5-phosphate + H2O + phosphoenolpyruvate ⇌ 8-phosphonato-3-deoxy-D-manno-oct-2-ulosonate(3-) + phosphate  (intracellular)
   Genes: RCA_00285

Genes: RCA_03195, RCA_04335, RCA_03565, RCA_04330, RCA_00410, RCA_00285, RCA_00040, RCA_01385, RCA_00030

Subsystem: Lipopolysaccharide biosynthesis